Metabolic pathways - Achromobacter aegrifaciens (part 6 of 9)
KEGG pathway aaeg01100
Organism: Achromobacter aegrifaciens (Prokaryotes > Bacteria > Betaproteobacteria > Achromobacter)
The steps and any description are KEGG's general ones. This genome's genes are matched to them by orthology.

[Further reactions]
- 2-Oxoglutarate <=> L-Glutamate. L-Glutamate + NADP+ + H2O <=> 2-Oxoglutarate + Ammonia + NADPH + H+ (R00248, EC 1.4.1.13, 1.4.1.3, 1.4.1.4). Catalysed by glutamate dehydrogenase (NAD(P)+): RA224_18570; glutamate dehydrogenase (NADP+): gdhA (RA224_30745); glutamate synthase (NADPH) large chain: RA224_00940; glutamate synthase (NADPH) small chain: RA224_00935.
- D-Erythrose 4-phosphate + Glycerone phosphate <=> Sedoheptulose 1,7-bisphosphate. Sedoheptulose 1,7-bisphosphate <=> Glycerone phosphate + D-Erythrose 4-phosphate (R01829, EC 4.1.2.13). Catalysed by fructose-bisphosphate aldolase, class II: fba.
- 5'-Methylthioadenosine <=> 5-Methylthio-D-ribose. 5'-Methylthioadenosine + H2O <=> Adenine + 5-Methylthio-D-ribose (R01401, EC 3.2.2.9). Catalysed by adenosylhomocysteine nucleosidase: RA224_04095.
- 5'-Methylthioadenosine <=> S-Methyl-5-thio-D-ribose 1-phosphate. 5'-Methylthioadenosine + Orthophosphate <=> Adenine + S-Methyl-5-thio-D-ribose 1-phosphate (R01402, EC 2.4.2.28). Catalysed by purine-nucleoside/S-methyl-5'-thioadenosine phosphorylase / adenosine deaminase: pgeF.
- 4-Methylthio-2-oxobutanoic acid <=> L-Methionine. 4-Methylthio-2-oxobutanoic acid + L-Glutamate <=> L-Methionine + 2-Oxoglutarate (R07396, EC 2.6.1.57). Catalysed by aromatic-amino-acid transaminase: RA224_03480, RA224_13280.
- Geranylgeranyl diphosphate <=> Prephytoene diphosphate. 2 Geranylgeranyl diphosphate <=> Diphosphate + Prephytoene diphosphate (R02065, EC 2.5.1.32). Catalysed by 15-cis-phytoene synthase: hpnD (RA224_12195).
- Prephytoene diphosphate <=> 15-cis-Phytoene. Prephytoene diphosphate <=> Diphosphate + 15-cis-Phytoene (R04218, EC 2.5.1.32). Catalysed by 15-cis-phytoene synthase: hpnD.
- trans-Anhydromevalonate 5-phosphate <=> Isopentenyl phosphate. trans-Anhydromevalonate 5-phosphate <=> Isopentenyl phosphate + CO2 (R12895, EC 4.1.1.126). Catalysed by flavin prenyltransferase: RA224_29645.
- Phosphoenolpyruvate <=> Pyruvate. ATP + Pyruvate <=> ADP + Phosphoenolpyruvate (R00200, EC 2.7.1.40). Catalysed by pyruvate kinase: pyk (RA224_27980).
- (5S,6S)-6-Amino-5-hydroxycyclohexa-1,3-diene-1-carboxylate <=> (1R,6S)-6-Amino-5-oxocyclohex-2-ene-1-carboxylate (R09707, EC 5.3.3.17). Catalysed by trans-2,3-dihydro-3-hydroxyanthranilate isomerase: RA224_21290.
- 2-Succinylbenzoyl-CoA <=> 1,4-Dihydroxy-2-naphthoyl-CoA. 2-Succinylbenzoyl-CoA <=> 1,4-Dihydroxy-2-naphthoyl-CoA + H2O (R07263, EC 4.1.3.36). Catalysed by naphthoate synthase: RA224_03660.
- D-Lysine <=> 6-Amino-2-oxohexanoate (R13034). Catalysed by D-lysine oxidase: RA224_16775.
- L-2-Aminoadipate 6-semialdehyde <=> L-2-Aminoadipate (R13037). Catalysed by L-aminoadipate-semialdehyde dehydrogenase: RA224_08840.
- L-2-Aminoadipate <=> 2-Oxoadipate. L-2-Aminoadipate + 2-Oxoglutarate <=> 2-Oxoadipate + L-Glutamate (R01939, EC 2.6.1.39). Catalysed by 2-aminoadipate transaminase: RA224_30460, RA224_31405.
- 2-Oxoadipate <=> (R)-2-Hydroxyglutarate. 2-Oxoadipate + Oxygen <=> (R)-2-Hydroxyglutarate + CO2 (R13011, EC 1.13.11.93). Catalysed by 2-oxoadipate dioxygenase/decarboxylase: RA224_26425.
- D-Glycerate <=> 2-Phospho-D-glycerate. D-Glycerate + ATP <=> 2-Phospho-D-glycerate + ADP (R08572, EC 2.7.1.165). Catalysed by glycerate 2-kinase: RA224_27985.
- D-Ribulose 1-phosphate <=> Glycerone phosphate. D-Ribulose 1-phosphate <=> Glycerone phosphate + Glycolaldehyde (R12696, EC 4.1.2.17). Catalysed by L-fuculose-phosphate aldolase: RA224_00765, RA224_08815, RA224_20320.
- Demethylmenaquinol <=> Menaquinol. Demethylmenaquinol + S-Adenosyl-L-methionine <=> Menaquinol + S-Adenosyl-L-homocysteine (R09736, EC 2.1.1.163). Catalysed by demethylmenaquinone methyltransferase / 2-methoxy-6-polyprenyl-1,4-benzoquinol methylase: ubiE.
- UDP-glucose <=> UDP-glucuronate. UDP-glucose + H2O + 2 NAD+ <=> UDP-glucuronate + 2 NADH + 2 H+ (R00286, EC 1.1.1.22). Catalysed by UDPglucose 6-dehydrogenase: RA224_01060.
- D-Xylulose <=> D-Xylulose 5-phosphate. ATP + D-Xylulose <=> ADP + D-Xylulose 5-phosphate (R01639, EC 2.7.1.17). Catalysed by xylulokinase: RA224_03135.
- Cob(II)yrinate a,c diamide <=> Adenosyl cobyrinate a,c diamide. 2 ATP + 2 Cob(II)yrinate a,c diamide + [Reduced NADPH---hemoprotein reductase] <=> 2 Triphosphate + 2 Adenosyl cobyrinate a,c diamide + [Oxidized NADPH---hemoprotein reductase] (R12184, EC 2.5.1.17). Catalysed by cob(I)alamin adenosyltransferase: RA224_30380, RA224_31130.
- trans-Cinnamate <=> cis-3-(3-Carboxyethenyl)-3,5-cyclohexadiene-1,2-diol. trans-Cinnamate + Oxygen + NADH + H+ <=> cis-3-(3-Carboxyethenyl)-3,5-cyclohexadiene-1,2-diol + NAD+ (R06783, EC 1.14.12.19). Catalysed by 3-phenylpropionate/trans-cinnamate dioxygenase ferredoxin reductase component: RA224_13535, RA224_20465, RA224_26245; 3-phenylpropionate/trans-cinnamate dioxygenase ferredoxin component: RA224_20460.
- trans-3-Hydroxycinnamate <=> trans-2,3-Dihydroxycinnamate. trans-3-Hydroxycinnamate + Oxygen + NADH + H+ <=> trans-2,3-Dihydroxycinnamate + H2O + NAD+ (R06787, EC 1.14.13.127). Catalysed by 3-(3-hydroxy-phenyl)propionate hydroxylase: RA224_04750, RA224_17675, RA224_19665, RA224_28020, RA224_28220.
- Coproporphyrin III <=> Fe-coproporphyrin III. Fe-coproporphyrin III + 2 H+ <=> Coproporphyrin III + Fe2+ (R11329, EC 4.99.1.9). Catalysed by protoporphyrin/coproporphyrin ferrochelatase: hemH.
- Oxaloacetate <=> L-Aspartate. L-Aspartate + 2-Oxoglutarate <=> Oxaloacetate + L-Glutamate (R00355, EC 2.6.1.1). Catalysed by aspartate aminotransferase: RA224_15500.
- N-Acetyl-L-citrulline <=> L-Citrulline. N-Acetyl-L-citrulline + H2O <=> Acetate + L-Citrulline (R09107, EC 3.5.1.16). Catalysed by acetylornithine deacetylase: argE.
- Anthraniloyl-CoA <=> 2-Methylquinolin-4-ol. Anthraniloyl-CoA + 2 Malonyl-CoA <=> 2-Methylquinolin-4-ol + 3 CO2 + 3 CoA (R12049, EC 2.3.1.-). Catalysed by acyl carrier protein: RA224_21000, RA224_21005, acpP (RA224_25085).
- Indoleglycerol phosphate <=> Indole. Indoleglycerol phosphate <=> Indole + D-Glyceraldehyde 3-phosphate (R02340, EC 4.2.1.20). Catalysed by tryptophan synthase alpha chain: trpA; tryptophan synthase beta chain: trpB.
- Acetate <=> Acetyl-CoA. ATP + Acetate + CoA <=> AMP + Diphosphate + Acetyl-CoA (R00235, EC 6.2.1.1). Catalysed by acetyl-CoA synthetase: RA224_20760, RA224_24750, acs (RA224_24925).
- L-Gulonate <=> L-Gulono-1,4-lactone. L-Gulono-1,4-lactone + H2O <=> L-Gulonate (R02933, EC 3.1.1.17). Catalysed by gluconolactonase: RA224_08510, RA224_21325.
- 5,10-Methylenetetrahydrofolate <=> 5-Methyltetrahydrofolate. 5-Methyltetrahydrofolate + NAD+ <=> 5,10-Methylenetetrahydrofolate + NADH + H+ (R07168, EC 1.5.1.54). Catalysed by methylenetetrahydrofolate reductase (NADH): metF (RA224_30975).
- Phosphoenolpyruvate <=> 3-Phosphonopyruvate (R00661, EC 5.4.2.9). Catalysed by phosphoenolpyruvate phosphomutase: RA224_08265.
- Thiamin monophosphate <=> Thiamine. Thiamin monophosphate + H2O <=> Thiamine + Orthophosphate (R02135, EC 3.1.3.100). Catalysed by ribosome biogenesis GTPase / thiamine phosphate phosphatase: rsgA (RA224_24060).
- 2-trans,6-trans-Farnesal <=> Farnesoic acid. 2-trans,6-trans-Farnesal + NAD+ + H2O <=> Farnesoic acid + NADH + H+ (R08146, EC 1.2.1.3). Catalysed by aldehyde dehydrogenase (NAD+): RA224_19860, RA224_30370.
- Naphthalene <=> cis-1,2-Dihydronaphthalene-1,2-diol. Naphthalene + Oxygen + NADH + H+ <=> cis-1,2-Dihydronaphthalene-1,2-diol + NAD+ (R02968, EC 1.14.12.12). Catalysed by naphthalene 1,2-dioxygenase ferredoxin component: RA224_13530, RA224_27675.
- Urate <=> 5-Hydroxyisourate. Urate + NADH + H+ + Oxygen <=> 5-Hydroxyisourate + NAD+ + H2O (R09514, EC 1.14.13.113). Catalysed by FAD-dependent urate hydroxylase: RA224_14180.
- (S)-Allantoin <=> Allantoate. (S)-Allantoin + H2O <=> Allantoate (R02425, EC 3.5.2.5). Catalysed by allantoinase: RA224_20260; allantoinase: puuE (RA224_24625), RA224_25805.
- L-Threonine <=> 2-Oxobutanoate. L-Threonine <=> 2-Oxobutanoate + Ammonia (R00996, EC 4.3.1.19). Catalysed by threonine dehydratase: ilvA (RA224_17595), RA224_26615, ilvA (RA224_30490); L-serine/L-threonine ammonia-lyase: RA224_28925.
- S-Adenosyl-L-homocysteine <=> S-Ribosyl-L-homocysteine. S-Adenosyl-L-homocysteine + H2O <=> S-Ribosyl-L-homocysteine + Adenine (R00194, EC 3.2.2.9). Catalysed by adenosylhomocysteine nucleosidase: RA224_04095.
- 7,8-Dihydroneopterin 3'-triphosphate <=> 6-Pyruvoyltetrahydropterin. 7,8-Dihydroneopterin 3'-triphosphate <=> 6-Pyruvoyltetrahydropterin + Triphosphate (R04286, EC 4.2.3.12). Catalysed by 6-pyruvoyltetrahydropterin/6-carboxytetrahydropterin synthase: queD.
- L-Serine <=> O-Acetyl-L-serine. L-Serine + Acetyl-CoA <=> O-Acetyl-L-serine + CoA (R00586, EC 2.3.1.30). Catalysed by serine O-acetyltransferase: epsC (RA224_10715).
- Ammonia <=> L-Glutamine. ATP + L-Glutamate + Ammonia <=> ADP + Orthophosphate + L-Glutamine (R00253, EC 6.3.1.2). Catalysed by glutamine synthetase: RA224_32070.
- (2R)-3-Sulfolactate <=> 3-Sulfopyruvate. (2R)-3-Sulfolactate + NAD+ <=> 3-Sulfopyruvate + NADH + H+ (R07136, EC 1.1.1.37). Catalysed by malate dehydrogenase: RA224_24700.
- L-Arginine <=> L-Ornithine + Urea. L-Arginine + H2O <=> L-Ornithine + Urea (R00551, EC 3.5.3.1). Catalysed by arginase: RA224_05195, rocF (RA224_16665).
- Propanoyl-CoA <=> Propenoyl-CoA. Electron-transferring flavoprotein + Propanoyl-CoA <=> Reduced electron-transferring flavoprotein + Propenoyl-CoA (R04432, EC 1.3.8.1). Catalysed by butyryl-CoA dehydrogenase: RA224_15800.
- 3-Oxopropanoate <=> Acetyl-CoA. 3-Oxopropanoate + CoA + NAD+ <=> Acetyl-CoA + CO2 + NADH + H+ (R00705, EC 1.2.1.18, 1.2.1.27). Catalysed by malonate-semialdehyde dehydrogenase (acetylating) / methylmalonate-semialdehyde dehydrogenase: RA224_04595, RA224_24960, RA224_27065.
- 3-Oxopropanoate <=> Acetyl-CoA. 3-Oxopropanoate + CoA + NADP+ <=> Acetyl-CoA + CO2 + NADPH + H+ (R00706, EC 1.2.1.18). Catalysed by malonate-semialdehyde dehydrogenase (acetylating) / methylmalonate-semialdehyde dehydrogenase: RA224_04595, RA224_24960, RA224_27065.
- 2,3-Dihydroxy-p-cumate <=> 2-Hydroxy-3-carboxy-6-oxo-7-methylocta-2,4-dienoate. 2,3-Dihydroxy-p-cumate + Oxygen <=> 2-Hydroxy-3-carboxy-6-oxo-7-methylocta-2,4-dienoate (R05248, EC 1.13.11.-). Catalysed by 2,3-dihydroxy-p-cumate/2,3-dihydroxybenzoate 3,4-dioxygenase: RA224_20190.
- 2-Hydroxy-3-carboxy-6-oxo-7-methylocta-2,4-dienoate <=> 2-Hydroxy-6-oxo-7-methylocta-2,4-dienoate. 2-Hydroxy-3-carboxy-6-oxo-7-methylocta-2,4-dienoate <=> 2-Hydroxy-6-oxo-7-methylocta-2,4-dienoate + CO2 (R05377, EC 4.1.1.-). Catalysed by HCOMODA/2-hydroxy-3-carboxy-muconic semialdehyde decarboxylase: RA224_20185.
- Acetoacetate <=> (R)-3-Hydroxybutanoate. (R)-3-Hydroxybutanoate + NAD+ <=> Acetoacetate + NADH + H+ (R01361, EC 1.1.1.30). Catalysed by 3-hydroxybutyrate dehydrogenase: RA224_10120, RA224_26670.
- (Z)-3-Ureidoacrylate peracid <=> (Z)-3-Peroxyaminoacrylate. (Z)-3-Ureidoacrylate peracid + H2O <=> (Z)-3-Peroxyaminoacrylate + Carbamate (R09947, EC 3.5.1.110). Catalysed by ureidoacrylate peracid hydrolase: RA224_19380, RA224_29160.
- L-Serine <=> Pyruvate. L-Serine <=> Pyruvate + Ammonia (R00220, EC 4.3.1.17, 4.3.1.19). Catalysed by L-serine dehydratase: RA224_23775; threonine dehydratase: ilvA, RA224_26615; L-serine/L-threonine ammonia-lyase: RA224_28925.
- 3-Aminopropanal <=> beta-Alanine. 3-Aminopropanal + NAD+ + H2O <=> beta-Alanine + NADH + H+ (R00904, EC 1.2.1.3). Catalysed by aldehyde dehydrogenase (NAD+): RA224_19860, RA224_30370.
- 8-Amino-7-(carboxyamino)nonanoate <=> Dethiobiotin. 8-Amino-7-(carboxyamino)nonanoate + ATP <=> Dethiobiotin + ADP + Orthophosphate (R12934, EC 6.3.3.3). Catalysed by dethiobiotin synthetase: bioD.
- L-Histidine <=> Hercynine. L-Histidine + 3 S-Adenosyl-L-methionine + H+ <=> Hercynine + 3 S-Adenosyl-L-homocysteine (R01169, EC 2.1.1.44). Catalysed by L-histidine Nalpha-methyltransferase: egtD (RA224_23120).
- 1D-myo-Inositol 3-phosphate <=> myo-Inositol. 1D-myo-Inositol 3-phosphate + H2O <=> myo-Inositol + Orthophosphate (R01187, EC 3.1.3.25). Catalysed by myo-inositol-1(or 4)-monophosphatase: RA224_10290, RA224_28310.
- N4-Acetylaminobutanal <=> 4-Acetamidobutanoate. N4-Acetylaminobutanal + NAD+ + H2O <=> 4-Acetamidobutanoate + NADH + H+ (R05050, EC 1.2.1.3). Catalysed by aldehyde dehydrogenase (NAD+): RA224_19860, RA224_30370.
- (S)-Malate <=> Pyruvate + CO2. (S)-Malate + NADP+ <=> Pyruvate + CO2 + NADPH + H+ (R00216, EC 1.1.1.40). Catalysed by malate dehydrogenase (oxaloacetate-decarboxylating)(NADP+): RA224_06210, RA224_07025, RA224_24650.
- 1-Acyl-sn-glycerol 3-phosphate <=> Phosphatidate. Phosphatidate + CoA <=> 1-Acyl-sn-glycerol 3-phosphate + Acyl-CoA (R02241, EC 2.3.1.51). Catalysed by 1-acyl-sn-glycerol-3-phosphate acyltransferase: RA224_02720, RA224_27945.
- 1-Pyrroline-4-hydroxy-2-carboxylate <=> 2,5-Dioxopentanoate. 1-Pyrroline-4-hydroxy-2-carboxylate + H2O <=> 2,5-Dioxopentanoate + Ammonia (R02280, EC 3.5.4.22). Catalysed by 1-pyrroline-4-hydroxy-2-carboxylate deaminase: RA224_17865, RA224_28785.
- 2,5-Dioxopentanoate <=> 2-Oxoglutarate. 2,5-Dioxopentanoate + NADP+ + H2O <=> 2-Oxoglutarate + NADPH + H+ (R00264, EC 1.2.1.3). Catalysed by aldehyde dehydrogenase (NAD+): RA224_19860, RA224_30370.
- N(alpha)-Acetyl-L-2,4-diaminobutyrate <=> L-2,4-Diaminobutanoate. N(alpha)-Acetyl-L-2,4-diaminobutyrate + H2O <=> L-2,4-Diaminobutanoate + Acetate (R09801, EC 3.5.1.125). Catalysed by N2-acetyl-L-2,4-diaminobutanoate deacetylase: RA224_28930.
- Prephenate <=> 3-(4-Hydroxyphenyl)pyruvate. Prephenate + NAD+ <=> 3-(4-Hydroxyphenyl)pyruvate + CO2 + NADH + H+ (R01728, EC 1.3.1.12). Catalysed by prephenate dehydrogenase: RA224_24235.
- Prephenate <=> L-Arogenate. Oxaloacetate + L-Arogenate <=> L-Aspartate + Prephenate (R01731, EC 2.6.1.57). Catalysed by aromatic-amino-acid transaminase: RA224_03480, RA224_13280.
- Phthalate <=> cis-4,5-Dihydroxycyclohexa-1(6),2-diene-1,2-dicarboxylate. Phthalate + Oxygen + NADH + H+ <=> cis-4,5-Dihydroxycyclohexa-1(6),2-diene-1,2-dicarboxylate + NAD+ (R03630, EC 1.14.12.7). Catalysed by phthalate 4,5-dioxygenase: RA224_28120.
- cis-4,5-Dihydroxycyclohexa-1(6),2-diene-1,2-dicarboxylate <=> 4,5-Dihydroxyphthalate. cis-4,5-Dihydroxycyclohexa-1(6),2-diene-1,2-dicarboxylate + NAD+ <=> 4,5-Dihydroxyphthalate + NADH + H+ (R05275, EC 1.3.1.64). Catalysed by phthalate 4,5-cis-dihydrodiol dehydrogenase: RA224_28115.
- Siroheme <=> 12,18-Didecarboxysiroheme. Siroheme <=> 12,18-Didecarboxysiroheme + 2 CO2 (R12000, EC 4.1.1.111). Catalysed by siroheme decarboxylase: RA224_26530, RA224_26535, RA224_26540.
- L-Arogenate <=> L-Phenylalanine. L-Arogenate <=> L-Phenylalanine + H2O + CO2 (R00691, EC 4.2.1.51). Catalysed by chorismate mutase / prephenate dehydratase: pheA.
- L-Glutamate 5-semialdehyde <=> L-Glutamate. L-Glutamate 5-semialdehyde + NADP+ + H2O <=> L-Glutamate + NADPH + H+ (R13148, EC 1.2.1.88). Catalysed by RHH-type transcriptional regulator, proline utilization regulon repressor / proline dehydrogenase / delta 1-pyrroline-5-carboxylate dehydrogenase: putA.
- Betaine aldehyde <=> Betaine. Betaine aldehyde + NAD+ + H2O <=> Betaine + NADH + 2 H+ (R02565, EC 1.2.1.8). Catalysed by betaine-aldehyde dehydrogenase: RA224_08450, RA224_12360.
- Betaine aldehyde <=> Betaine. Betaine aldehyde + NADP+ + H2O <=> Betaine + NADPH + 2 H+ (R02566, EC 1.2.1.8). Catalysed by betaine-aldehyde dehydrogenase: RA224_08450, RA224_12360.
- Nitrite <=> Ammonia. Ammonia + 3 NADP+ + 2 H2O <=> Nitrite + 3 NADPH + 3 H+ (R00789, EC 1.7.1.4). Catalysed by nitrite reductase [NAD(P)H] large subunit: RA224_06970.
- Starch <=> D-Glucose 1-phosphate. Starch + Orthophosphate <=> Amylose + D-Glucose 1-phosphate (R02111, EC 2.4.1.1). Catalysed by 4-alpha-glucanotransferase: malQ (RA224_16920).
- D-Glucose 1-phosphate <=> D-Glucose 6-phosphate (R08639, EC 5.4.2.2). Catalysed by phosphomannomutase / phosphoglucomutase: RA224_04685, RA224_10700.
- D-Arginine <=> 5-Guanidino-2-oxopentanoate. D-Arginine + Acceptor + H2O <=> 5-Guanidino-2-oxopentanoate + Ammonia + Reduced acceptor (R11018, EC 1.4.99.6). Catalysed by D-arginine dehydrogenase: RA224_26190.
- Thiosulfate <=> Tetrathionate. 2 Thiosulfate + 2 Ferricytochrome c <=> Tetrathionate + 2 Ferrocytochrome c (R00029, EC 1.8.2.2). Catalysed by thiosulfate dehydrogenase: RA224_04315, RA224_16315.
- UDP-N-acetyl-alpha-D-glucosamine <=> UDP-N-acetyl-D-mannosamine (R00420, EC 5.1.3.14). Catalysed by UDP-N-acetylglucosamine 2-epimerase (non-hydrolysing): wecB (RA224_24385), wecB (RA224_31175).
- Hexadecanoic acid <=> Palmitoyl-CoA. ATP + Hexadecanoic acid + CoA <=> AMP + Palmitoyl-CoA + Diphosphate (R01280, EC 6.2.1.3). Catalysed by long-chain-fatty-acid---CoA ligase: RA224_10560, RA224_10920, RA224_13390, RA224_19935, RA224_20020, RA224_24310, RA224_26020, RA224_27880, RA224_28315, RA224_30810.
- Ubiquinone + NADH + H+ => Ubiquinol + NAD+. Ubiquinone + NADH + H+ + 4 H+ <=> Ubiquinol + NAD+ + 4 H+ (R11945, EC 7.1.1.2). Catalysed by NADH-quinone oxidoreductase subunit E: nuoE (RA224_25620); NADH-quinone oxidoreductase subunit F: nuoF (RA224_25615); NADH-quinone oxidoreductase subunit G: nuoG (RA224_25610); NADH-quinone oxidoreductase subunit H: nuoH (RA224_25605); NADH-quinone oxidoreductase subunit I: nuoI (RA224_25600); NADH-quinone oxidoreductase subunit J: RA224_25595; NADH-quinone oxidoreductase subunit K: nuoK (RA224_25590); NADH-quinone oxidoreductase subunit L: nuoL (RA224_25585); NADH-quinone oxidoreductase subunit M: RA224_25580; NADH-quinone oxidoreductase subunit N: nuoN (RA224_25575).
- D-Ribose 5-phosphate <=> 5-Phospho-alpha-D-ribose 1-diphosphate. ATP + D-Ribose 5-phosphate <=> AMP + 5-Phospho-alpha-D-ribose 1-diphosphate (R01049, EC 2.7.6.1). Catalysed by ribose-phosphate pyrophosphokinase: RA224_04785, RA224_05535.
- Anthranilate <=> Catechol. Anthranilate + Oxygen + NADH + H+ <=> Catechol + Ammonia + CO2 + NAD+ (R00823, EC 1.14.12.1). Catalysed by anthranilate 1,2-dioxygenase large subunit: RA224_13525, RA224_20470; anthranilate 1,2-dioxygenase small subunit: RA224_13520, RA224_20475.
- Anthranilate <=> Catechol. Anthranilate + Oxygen + NADPH + H+ <=> Catechol + Ammonia + CO2 + NADP+ (R00825, EC 1.14.12.1). Catalysed by anthranilate 1,2-dioxygenase large subunit: RA224_13525, RA224_20470; anthranilate 1,2-dioxygenase small subunit: RA224_13520, RA224_20475.
- Salicylate <=> 2,5-Dihydroxybenzoate. Salicylate + NADH + Oxygen + H+ <=> 2,5-Dihydroxybenzoate + NAD+ + H2O (R07709, EC 1.14.13.172). Catalysed by naphthalene 1,2-dioxygenase ferredoxin component: RA224_13530, RA224_27675; salicylate 5-hydroxylase large subunit: RA224_27665; salicylate 5-hydroxylase small subunit: RA224_27670.
- Salicylate <=> 2,5-Dihydroxybenzoate. Salicylate + NADPH + Oxygen + H+ <=> 2,5-Dihydroxybenzoate + NADP+ + H2O (R07710, EC 1.14.13.172). Catalysed by naphthalene 1,2-dioxygenase ferredoxin component: RA224_13530, RA224_27675; salicylate 5-hydroxylase large subunit: RA224_27665; salicylate 5-hydroxylase small subunit: RA224_27670.
- 2-Oxoadipate <=> Glutaryl-CoA. 2-Oxoadipate + CoA + NAD+ <=> Glutaryl-CoA + CO2 + NADH + H+ (R01933, EC 1.2.1.-). Catalysed by dihydrolipoyl dehydrogenase: RA224_16110, lpdA; 2-oxoglutarate dehydrogenase E2 component (dihydrolipoamide succinyltransferase): odhB.
- Malonyl-[acyl-carrier protein] + Hexadecanoyl-[acp] <=> 3-Oxostearoyl-[acp]. Hexadecanoyl-[acp] + Malonyl-[acyl-carrier protein] <=> 3-Oxostearoyl-[acp] + Acyl-carrier protein + CO2 (R07762, EC 2.3.1.179, 2.3.1.41). Catalysed by 3-oxoacyl-[acyl-carrier-protein] synthase I: RA224_21055; 3-oxoacyl-[acyl-carrier-protein] synthase II: RA224_21070, fabF.
- 3-Oxostearoyl-[acp] <=> (3R)-3-Hydroxyoctadecanoyl-[acyl-carrier protein]. 3-Oxostearoyl-[acp] + NADPH + H+ <=> (3R)-3-Hydroxyoctadecanoyl-[acyl-carrier protein] + NADP+ (R07763, EC 1.1.1.100). Catalysed by 3-oxoacyl-[acyl-carrier protein] reductase: RA224_02550, RA224_03405, RA224_05405, RA224_06095, RA224_07985, RA224_08390, RA224_12210, RA224_15975, RA224_16455, RA224_19870, RA224_20365, fabG, RA224_28140, RA224_28360, RA224_29445, RA224_29605, RA224_30375.
- (3R)-3-Hydroxyoctadecanoyl-[acyl-carrier protein] <=> (2E)-Octadecenoyl-[acp]. (3R)-3-Hydroxyoctadecanoyl-[acyl-carrier protein] <=> (2E)-Octadecenoyl-[acp] + H2O (R07764, EC 2.3.1.-, 4.2.1.-). Catalysed by 3-hydroxyacyl-[acyl-carrier-protein] dehydratase: fabZ.
- (2E)-Octadecenoyl-[acp] <=> Octadecanoyl-[acyl-carrier protein]. (2E)-Octadecenoyl-[acp] + NADH + H+ <=> Octadecanoyl-[acyl-carrier protein] + NAD+ (R07765, EC 1.3.1.9). Catalysed by enoyl-[acyl-carrier protein] reductase I: fabI.
- Octanoic acid <=> [Lipoyl-carrier protein E2]-N6-octanoyl-L-lysine. ATP + Octanoic acid + Lipoyl-carrier protein E2 <=> [Lipoyl-carrier protein E2]-N6-octanoyl-L-lysine + AMP + Diphosphate (R12429, EC 6.3.1.20). Catalysed by lipoate---protein ligase: RA224_18555.
- Retinol <=> Retinal. Retinol + NAD+ <=> Retinal + NADH + H+ (R02124, EC 1.1.1.1). Catalysed by alcohol dehydrogenase: RA224_07870; S-(hydroxymethyl)glutathione dehydrogenase / alcohol dehydrogenase: RA224_01345; alcohol dehydrogenase, propanol-preferring: adhP (RA224_07515), RA224_08540, RA224_11650, RA224_16650.
- CoA <=> Acyl-carrier protein. CoA + Apo-[acyl-carrier protein] <=> Adenosine 3',5'-bisphosphate + Acyl-carrier protein (R01625, EC 2.7.8.7, 2.7.8.-). Catalysed by holo-[acyl-carrier protein] synthase: acpS (RA224_11185); 4'-phosphopantetheinyl transferase: RA224_20985, RA224_23475.
- Acetyl-CoA <=> Malonyl-CoA. Malonyl-CoA <=> Acetyl-CoA + CO2 (R00233, EC 4.1.1.9). Catalysed by malonyl-CoA decarboxylase: RA224_11050.
- Acetoacetyl-CoA <=> Acetoacetate. Succinyl-CoA + Acetoacetate <=> Succinate + Acetoacetyl-CoA (R00410, EC 2.8.3.5). Catalysed by 3-oxoacid CoA-transferase subunit A: RA224_24850; 3-oxoacid CoA-transferase subunit B: RA224_24845.
- Acetoacetyl-CoA <=> (S)-3-Hydroxybutanoyl-CoA. (S)-3-Hydroxybutanoyl-CoA + NADP+ <=> Acetoacetyl-CoA + NADPH + H+ (R01976, EC 1.1.1.157). Catalysed by 3-hydroxybutyryl-CoA dehydrogenase: RA224_02015, RA224_03635, RA224_11570, RA224_20520, RA224_21320, RA224_29595.
- (S)-3-Hydroxybutanoyl-CoA <=> (R)-3-Hydroxybutanoyl-CoA (R03276, EC 5.1.2.3). Catalysed by 3-hydroxyacyl-CoA dehydrogenase / enoyl-CoA hydratase / 3-hydroxybutyryl-CoA epimerase: RA224_10590.
- (R)-3-Hydroxybutanoyl-CoA <=> Poly-beta-hydroxybutyrate. n (R)-3-Hydroxybutanoyl-CoA <=> Poly-beta-hydroxybutyrate + n CoA (R04254, EC 2.3.1.304). Catalysed by poly[(R)-3-hydroxyalkanoate] polymerase subunit PhaC: RA224_08555, phaC (RA224_24510).
- Poly-beta-hydroxybutyrate <=> (R)-3-((R)-3-Hydroxybutanoyloxy)butanoate. Poly-beta-hydroxybutyrate + H2O <=> Poly[(R)-3-hydroxybutanoate]x + (R)-3-((R)-3-Hydroxybutanoyloxy)butanoate (R05118, EC 3.1.1.75). Catalysed by poly(3-hydroxybutyrate) depolymerase: phaZ (RA224_25245).
- Crotonoyl-CoA <=> Butanoyl-CoA. Butanoyl-CoA + NAD+ <=> Crotonoyl-CoA + NADH + H+ (R01171, EC 1.3.1.44). Catalysed by enoyl-[acyl-carrier protein] reductase / trans-2-enoyl-CoA reductase (NAD+): RA224_16170.
- 3-Oxopropanoate <=> beta-Alanine. L-Alanine + 3-Oxopropanoate <=> Pyruvate + beta-Alanine (R00907, EC 2.6.1.18). Catalysed by beta-alanine--pyruvate transaminase: RA224_04600, RA224_24910.
- 3-Oxopropanoate <=> beta-Alanine. beta-Alanine + 2-Oxoglutarate <=> 3-Oxopropanoate + L-Glutamate (R00908, EC 2.6.1.19). Catalysed by 4-aminobutyrate aminotransferase: RA224_10735; 4-aminobutyrate aminotransferase / (S)-3-amino-2-methylpropionate transaminase / 5-aminovalerate transaminase: gabT.
- Propanoyl-CoA <=> Propanoyl phosphate. Propanoyl-CoA + Orthophosphate <=> Propanoyl phosphate + CoA (R00921, EC 2.3.1.8). Catalysed by phosphate acetyltransferase: RA224_07075, RA224_18445.
- Methylmalonate <=> (R)-Methylmalonyl-CoA. Methylmalonate + CoA + ATP <=> (R)-Methylmalonyl-CoA + AMP + Diphosphate (R03383, EC 6.2.1.-). Catalysed by malonyl-CoA/methylmalonyl-CoA synthetase: RA224_11060.
- Propanoyl-CoA <=> 2-Methylacetoacetyl-CoA. Propanoyl-CoA + Acetyl-CoA <=> CoA + 2-Methylacetoacetyl-CoA (R00927, EC 2.3.1.16). Catalysed by acetyl-CoA acyltransferase: RA224_15020, RA224_10575, RA224_13395, RA224_14765.
- Propanoyl-CoA <=> Enzyme N6-(S-propyldihydrolipoyl)lysine. Propanoyl-CoA + Enzyme N6-(dihydrolipoyl)lysine <=> CoA + Enzyme N6-(S-propyldihydrolipoyl)lysine (R10998, EC 2.3.1.168). Catalysed by 2-oxoisovalerate dehydrogenase E2 component (dihydrolipoyl transacylase): RA224_19740.
- 2-Chloro-3-oxoadipate <=> 2,5-Dichloro-4-oxohex-2-enedioate. 2,5-Dichloro-4-oxohex-2-enedioate + 2 NADH + 2 H+ <=> 2-Chloro-3-oxoadipate + Hydrochloric acid + 2 NAD+ (R06848, EC 1.3.1.32). Catalysed by maleylacetate reductase: RA224_12600.
- 2,5-Dichloro-4-oxohex-2-enedioate <=> 2,5-Dichloro-carboxymethylenebut-2-en-4-olide. 2,5-Dichloro-carboxymethylenebut-2-en-4-olide + H2O <=> 2,5-Dichloro-4-oxohex-2-enedioate (R06835, EC 3.1.1.45). Catalysed by carboxymethylenebutenolidase: RA224_02645, RA224_06770, RA224_23785.
- L-Glutamate <=> L-Glutamine. L-Glutamine + H2O <=> L-Glutamate + Ammonia (R00256, EC 3.5.1.2, 6.3.5.5). Catalysed by glutaminase: glsA (RA224_09170); carbamoyl-phosphate synthase large subunit: carB; carbamoyl-phosphate synthase small subunit: carA.
- L-Glutamate <=> D-Glutamate (R00260, EC 5.1.1.3). Catalysed by glutamate racemase: murI (RA224_06660).
- 2-Oxoglutarate <=> L-Glutamate. 2 L-Glutamate + NADP+ <=> L-Glutamine + 2-Oxoglutarate + NADPH + H+ (R00114, EC 1.4.1.13). Catalysed by glutamate synthase (NADPH) large chain: RA224_00940; glutamate synthase (NADPH) small chain: RA224_00935.
- L-Glutamate <=> (S)-1-Pyrroline-5-carboxylate. (S)-1-Pyrroline-5-carboxylate + NAD+ + 2 H2O <=> L-Glutamate + NADH + H+ (R00707, EC 1.2.1.88). Catalysed by RHH-type transcriptional regulator, proline utilization regulon repressor / proline dehydrogenase / delta 1-pyrroline-5-carboxylate dehydrogenase: putA.
- 2-Oxoglutarate <=> L-Glutamate. L-Glutamate + NAD+ + H2O <=> 2-Oxoglutarate + Ammonia + NADH + H+ (R00243, EC 1.4.1.3). Catalysed by glutamate dehydrogenase (NAD(P)+): RA224_18570.
- 2-Hydroxy-3-oxopropanoate <=> 2-Dehydro-3-deoxy-D-glucarate. 2-Hydroxy-3-oxopropanoate + Pyruvate <=> 2-Dehydro-3-deoxy-D-glucarate (R03277, EC 4.1.2.20). Catalysed by 2-dehydro-3-deoxyglucarate aldolase: garL (RA224_12340), RA224_28060.
- Glyoxylate <=> Glycolate. Glycolate + NADP+ <=> Glyoxylate + NADPH + H+ (R00465, EC 1.1.1.79). Catalysed by glyoxylate/hydroxypyruvate reductase: RA224_26320, RA224_28635.
- (4R)-4-Hydroxy-2-oxoglutarate <=> L-erythro-4-Hydroxyglutamate. L-erythro-4-Hydroxyglutamate + 2-Oxoglutarate <=> (4R)-4-Hydroxy-2-oxoglutarate + L-Glutamate (R05052, EC 2.6.1.1). Catalysed by aspartate aminotransferase: RA224_15500.
- L-erythro-4-Hydroxyglutamate <=> L-1-Pyrroline-3-hydroxy-5-carboxylate. L-1-Pyrroline-3-hydroxy-5-carboxylate + NAD+ + 2 H2O <=> L-erythro-4-Hydroxyglutamate + NADH + H+ (R04444, EC 1.2.1.88). Catalysed by RHH-type transcriptional regulator, proline utilization regulon repressor / proline dehydrogenase / delta 1-pyrroline-5-carboxylate dehydrogenase: putA.
- L-erythro-4-Hydroxyglutamate <=> L-1-Pyrroline-3-hydroxy-5-carboxylate. L-1-Pyrroline-3-hydroxy-5-carboxylate + NADP+ + 2 H2O <=> L-erythro-4-Hydroxyglutamate + NADPH + H+ (R04445, EC 1.2.1.88). Catalysed by RHH-type transcriptional regulator, proline utilization regulon repressor / proline dehydrogenase / delta 1-pyrroline-5-carboxylate dehydrogenase: putA.
- L-erythro-4-Hydroxyglutamate <=> L-4-Hydroxyglutamate semialdehyde. L-erythro-4-Hydroxyglutamate + NADH + H+ <=> L-4-Hydroxyglutamate semialdehyde + NAD+ + H2O (R05051, EC 1.2.1.88). Catalysed by RHH-type transcriptional regulator, proline utilization regulon repressor / proline dehydrogenase / delta 1-pyrroline-5-carboxylate dehydrogenase: putA.
- (4R)-4-Hydroxy-2-oxoglutarate <=> L-erythro-4-Hydroxyglutamate. D-Aspartate + (4R)-4-Hydroxy-2-oxoglutarate <=> Oxaloacetate + L-erythro-4-Hydroxyglutamate (R05053, EC 2.6.1.21). Catalysed by D-alanine transaminase: RA224_13680, RA224_31240.
- Glyoxylate <=> Glycolate. Glycolate + Acceptor <=> Glyoxylate + Reduced acceptor (R00476, EC 1.1.99.14). Catalysed by glycolate dehydrogenase FAD-linked subunit: RA224_23280; glycolate dehydrogenase FAD-binding subunit: glcE; glycolate dehydrogenase iron-sulfur subunit: glcF.
- L-Serine + Glyoxylate <=> Glycine + Hydroxypyruvate. L-Serine + Pyruvate <=> Hydroxypyruvate + L-Alanine (R00585, EC 2.6.1.51). Catalysed by alanine-glyoxylate transaminase / serine-glyoxylate transaminase / serine-pyruvate transaminase: RA224_15350.
- Pyridoxine <=> Pyridoxine phosphate. ATP + Pyridoxine <=> ADP + Pyridoxine phosphate (R01909, EC 2.7.1.35). Catalysed by pyridoxine kinase: pdxK (RA224_08830).
- Glycine <=> L-Threonine. L-Threonine <=> Glycine + Acetaldehyde (R00751, EC 4.1.2.48). Catalysed by threonine aldolase: RA224_00100, ltaE (RA224_24915).
- D-Threonine <=> Glycine. D-Threonine <=> Glycine + Acetaldehyde (R08195, EC 4.1.2.42). Catalysed by D-threonine aldolase: RA224_00275.
- alpha-Aminopropiononitrile <=> Alanine. alpha-Aminopropiononitrile + 2 H2O <=> Alanine + Ammonia (R03542, EC 3.5.5.1). Catalysed by nitrilase: RA224_26600, RA224_26695.
- gamma-Amino-gamma-cyanobutanoate <=> Glutamate. gamma-Amino-gamma-cyanobutanoate + 2 H2O <=> Glutamate + Ammonia (R01887, EC 3.5.5.1). Catalysed by nitrilase: RA224_26600, RA224_26695.
- L-Aspartate <=> D-Aspartate (R00491, EC 5.1.1.13). Catalysed by aspartate racemase: RA224_16595, RA224_20900.
- Pyruvate <=> (S)-Lactate. (S)-Lactate + 2 Ferricytochrome c <=> Pyruvate + 2 Ferrocytochrome c + 2 H+ (R00196, EC 1.1.2.3). Catalysed by L-lactate dehydrogenase (cytochrome): RA224_00120, RA224_13980, RA224_16700, RA224_26420.
- Acetate <=> Acetyl-CoA. ATP + Acetate + CoA <=> ADP + Acetyl-CoA + Orthophosphate (R00229, EC 6.2.1.13). Catalysed by acetate---CoA ligase (ADP-forming): RA224_03255, RA224_05415, RA224_11020, RA224_24340, RA224_26400.
- Acetate <=> Acetyl adenylate. ATP + Acetate <=> Diphosphate + Acetyl adenylate (R00316, EC 6.2.1.1). Catalysed by acetyl-CoA synthetase: RA224_20760, RA224_24750, acs.
- Acetyl adenylate <=> Acetyl-CoA. Acetyl adenylate + CoA <=> AMP + Acetyl-CoA (R00236, EC 6.2.1.1). Catalysed by acetyl-CoA synthetase: RA224_20760, RA224_24750, acs.
- Acetaldehyde <=> Acetate. Acetaldehyde + NAD+ + H2O <=> Acetate + NADH + H+ (R00710, EC 1.2.1.3). Catalysed by aldehyde dehydrogenase (NAD+): RA224_19860, RA224_30370.
- Acetaldehyde <=> Acetate. Acetaldehyde + NADP+ + H2O <=> Acetate + NADPH + H+ (R00711, EC 1.2.1.-). Catalysed by aldehyde dehydrogenase: RA224_01635.
- Acetaldehyde <=> Phosphonoacetaldehyde. Phosphonoacetaldehyde + H2O <=> Acetaldehyde + Orthophosphate (R00747, EC 3.11.1.1). Catalysed by phosphonoacetaldehyde hydrolase: RA224_23720.
